Metabolic pathways - Candidatus Kinetoplastidibacterium crithidiae (ex Angomonas deanei ATCC 30255) (part 2 of 3)
KEGG pathway kci01100
Organism: Candidatus Kinetoplastidibacterium crithidiae (ex Angomonas deanei ATCC 30255) (Prokaryotes > Bacteria > Betaproteobacteria > Kinetoplastidibacterium)
Derived from the reference map by orthology, which does not show that the pathway is active here.

Coenzyme A biosynthesis, pantothenate => CoA (module M00120, complete in this genome)
4) Pantetheine 4'-phosphate <=> Dephospho-CoA. ATP + Pantetheine 4'-phosphate <=> Diphosphate + Dephospho-CoA (R03035, EC 2.7.7.3). Catalysed by pantetheine-phosphate adenylyltransferase: coaD (CKCE_0711).
5) Dephospho-CoA <=> CoA. ATP + Dephospho-CoA <=> ADP + CoA (R00130, EC 2.7.1.24). Catalysed by dephospho-CoA kinase: CKCE_0674.

Adenine ribonucleotide biosynthesis, IMP => ADP,ATP (module M00049, complete in this genome)
1) IMP <=> N6-(1,2-Dicarboxyethyl)-AMP. GTP + IMP + L-Aspartate <=> GDP + Orthophosphate + N6-(1,2-Dicarboxyethyl)-AMP (R01135, EC 6.3.4.4). Catalysed by adenylosuccinate synthase: adeK (CKCE_0235).
2) N6-(1,2-Dicarboxyethyl)-AMP <=> AMP. N6-(1,2-Dicarboxyethyl)-AMP <=> Fumarate + AMP (R01083, EC 4.3.2.2). Catalysed by adenylosuccinate lyase: purB.
3) AMP <=> ADP. ATP + AMP <=> 2 ADP (R00127, EC 2.7.4.3). Catalysed by adenylate kinase: CKCE_0341.
4) ADP <=> ATP. ATP + NDP <=> ADP + Nucleoside triphosphate (R00331, EC 2.7.4.6). Catalysed by nucleoside-diphosphate kinase: CKCE_0222.

Leucine biosynthesis, 2-oxoisovalerate => 2-oxoisocaproate (module M00432, complete in this genome)
1) 3-Methyl-2-oxobutanoic acid + Acetyl-CoA <=> alpha-Isopropylmalate. alpha-Isopropylmalate + CoA <=> Acetyl-CoA + 3-Methyl-2-oxobutanoic acid + H2O (R01213, EC 2.3.3.13). Catalysed by 2-isopropylmalate synthase: leuA (CKCE_0617).
2) alpha-Isopropylmalate => (2R,3S)-3-Isopropylmalate. alpha-Isopropylmalate <=> 2-Isopropylmaleate + H2O (R03968, EC 4.2.1.33). Catalysed by 3-isopropylmalate/(R)-2-methylmalate dehydratase large subunit: CKCE_0408; 3-isopropylmalate/(R)-2-methylmalate dehydratase small subunit: leuD (CKCE_0407). Then: (2R,3S)-3-Isopropylmalate <=> 2-Isopropylmaleate + H2O (R04001, EC 4.2.1.33). Catalysed by 3-isopropylmalate/(R)-2-methylmalate dehydratase large subunit: CKCE_0408; 3-isopropylmalate/(R)-2-methylmalate dehydratase small subunit: leuD.
3) (2R,3S)-3-Isopropylmalate <=> 4-Methyl-2-oxopentanoate. (2R,3S)-3-Isopropylmalate + NAD+ <=> (2S)-2-Isopropyl-3-oxosuccinate + NADH + H+ (R04426, EC 1.1.1.85). Catalysed by 3-isopropylmalate dehydrogenase: CKCE_0406. Then: 4-Methyl-2-oxopentanoate + CO2 <=> (2S)-2-Isopropyl-3-oxosuccinate (R01652). Non-enzymatic.

Fatty acid biosynthesis, initiation (module M00082, complete in this genome)
1) Acetyl-CoA <=> Malonyl-CoA. ATP + Acetyl-CoA + HCO3- <=> ADP + Orthophosphate + Malonyl-CoA (R00742, EC 6.4.1.2). Catalysed by acetyl-CoA carboxylase, biotin carboxylase subunit: accC (CKCE_0474); acetyl-CoA carboxylase carboxyl transferase subunit alpha: accA (CKCE_0780); acetyl-CoA carboxylase carboxyl transferase subunit beta: accD (CKCE_0145); acetyl-CoA carboxylase biotin carboxyl carrier protein: CKCE_0475.
2) Malonyl-CoA <=> Malonyl-[acyl-carrier protein]. Malonyl-CoA + Acyl-carrier protein <=> CoA + Malonyl-[acyl-carrier protein] (R01626, EC 2.3.1.39). Catalysed by [acyl-carrier-protein] S-malonyltransferase: CKCE_0153.
3) From the substrate of step 1: Acetyl-CoA <=> Acetyl-[acyl-carrier protein]. Reaction R01624. No gene is listed for this step.
4) Acetyl-[acyl-carrier protein] + Malonyl-[acyl-carrier protein] <=> Acetoacetyl-[acp]. Reaction R04355 (fabF), as in step 1 of module M00083.
Alternative to steps 3-4: Acetyl-CoA + Malonyl-[acyl-carrier protein] <=> Acetoacetyl-[acp]. Acetyl-CoA + Malonyl-[acyl-carrier protein] <=> Acetoacetyl-[acp] + CoA + CO2 (R10707, EC 2.3.1.180). Catalysed by 3-oxoacyl-[acyl-carrier-protein] synthase III: fabH (CKCE_0152).

Phenylalanine biosynthesis, chorismate => phenylpyruvate => phenylalanine (module M00024, complete in this genome)
1) Chorismate <=> Prephenate (R01715, EC 5.4.99.5). Catalysed by chorismate mutase / prephenate dehydratase: pheA (CKCE_0186).
2) Prephenate <=> Phenylpyruvate. Prephenate <=> Phenylpyruvate + H2O + CO2 (R01373, EC 4.2.1.51). Catalysed by chorismate mutase / prephenate dehydratase: pheA.
3) Phenylpyruvate <=> L-Phenylalanine. L-Phenylalanine + 2-Oxoglutarate <=> Phenylpyruvate + L-Glutamate (R00694, EC 2.6.1.57, 2.6.1.9). Catalysed by histidinol-phosphate aminotransferase: CKCE_0187, CKCE_0632; aromatic-amino-acid transaminase: tyrB (CKCE_0380).

Tyrosine biosynthesis, chorismate => HPP => tyrosine (module M00025, complete in this genome)
1) Chorismate <=> Prephenate. Reaction R01715 (pheA), as in step 1 of module M00024.
2) Prephenate <=> 3-(4-Hydroxyphenyl)pyruvate. Prephenate + NAD+ <=> 3-(4-Hydroxyphenyl)pyruvate + CO2 + NADH + H+ (R01728, EC 1.3.1.12). Catalysed by prephenate dehydrogenase: CKCE_0188.
3) 3-(4-Hydroxyphenyl)pyruvate <=> L-Tyrosine. L-Tyrosine + 2-Oxoglutarate <=> 3-(4-Hydroxyphenyl)pyruvate + L-Glutamate (R00734, EC 2.6.1.57, 2.6.1.9). Catalysed by histidinol-phosphate aminotransferase: CKCE_0187, CKCE_0632; aromatic-amino-acid transaminase: tyrB.

Phosphatidylethanolamine (PE) biosynthesis, PA => PS => PE (module M00093, complete in this genome)
1) Phosphatidate <=> CDP-diacylglycerol. CTP + Phosphatidate <=> Diphosphate + CDP-diacylglycerol (R01799, EC 2.7.7.41). Catalysed by phosphatidate cytidylyltransferase: CKCE_0302.
2) CDP-diacylglycerol <=> Phosphatidylserine. CDP-diacylglycerol + L-Serine <=> CMP + Phosphatidylserine (R01800, EC 2.7.8.8). Catalysed by CDP-diacylglycerol---serine O-phosphatidyltransferase: pssA (CKCE_0104).
3) Phosphatidylserine <=> Phosphatidylethanolamine. Phosphatidylserine <=> Phosphatidylethanolamine + CO2 (R02055, EC 4.1.1.65). Catalysed by phosphatidylserine decarboxylase: CKCE_0276.

Glutathione biosynthesis, glutamate => glutathione (module M00118, complete in this genome)
1) L-Glutamate <=> gamma-L-Glutamyl-L-cysteine. ATP + L-Glutamate + L-Cysteine <=> ADP + Orthophosphate + gamma-L-Glutamyl-L-cysteine (R00894, EC 6.3.2.2). Catalysed by glutamate---cysteine ligase: gshA (CKCE_0670).
2) gamma-L-Glutamyl-L-cysteine <=> Glutathione. ATP + gamma-L-Glutamyl-L-cysteine + Glycine <=> ADP + Orthophosphate + Glutathione (R00497, EC 6.3.2.3). Catalysed by glutathione synthase: gshB (CKCE_0400).

Tetrahydrofolate biosynthesis, GTP => THF (module M00126, partly present)
1) GTP <=> Formamidopyrimidine nucleoside triphosphate. Reaction R00428 (CKCE_0244), as in step 1 of module M00988.
2) Formamidopyrimidine nucleoside triphosphate <=> 2,5-Diaminopyrimidine nucleoside triphosphate. Reaction R05046 (CKCE_0244), as in step 2 of module M00988.
3) 2,5-Diaminopyrimidine nucleoside triphosphate <=> 2,5-Diamino-6-(5'-triphosphoryl-3',4'-trihydroxy-2'-oxopentyl)-amino-4-oxopyrimidine. Reaction R05048 (CKCE_0244), as in step 3 of module M00988.
4) 2,5-Diamino-6-(5'-triphosphoryl-3',4'-trihydroxy-2'-oxopentyl)-amino-4-oxopyrimidine <=> 7,8-Dihydroneopterin 3'-triphosphate. Reaction R04639 (CKCE_0244), as in step 4 of module M00988.
5) 7,8-Dihydroneopterin 3'-triphosphate <=> Dihydroneopterin phosphate. Reaction R04638. No gene is listed for this step.
6) Dihydroneopterin phosphate <=> 7,8-Dihydroneopterin. Reaction R04621. No gene is listed for this step.
7) 7,8-Dihydroneopterin <=> 6-(Hydroxymethyl)-7,8-dihydropterin. 7,8-Dihydroneopterin <=> Glycolaldehyde + 6-(Hydroxymethyl)-7,8-dihydropterin (R03504, EC 4.1.2.25). Catalysed by 7,8-dihydroneopterin aldolase/epimerase/oxygenase: folB (CKCE_0654).
8) 6-(Hydroxymethyl)-7,8-dihydropterin <=> 6-Hydroxymethyl-7,8-dihydropterin diphosphate. ATP + 6-(Hydroxymethyl)-7,8-dihydropterin <=> AMP + 6-Hydroxymethyl-7,8-dihydropterin diphosphate (R03503, EC 2.7.6.3). Catalysed by 2-amino-4-hydroxy-6-hydroxymethyldihydropteridine diphosphokinase: CKCE_0051.
9) From the product of step 7: 6-(Hydroxymethyl)-7,8-dihydropterin <=> Dihydropteroate. 6-(Hydroxymethyl)-7,8-dihydropterin + 4-Aminobenzoate <=> Dihydropteroate + H2O (R03066, EC 2.5.1.15). Catalysed by dihydropteroate synthase: folP (CKCE_0759).
10) From the product of step 8: 6-Hydroxymethyl-7,8-dihydropterin diphosphate <=> Dihydropteroate. 6-Hydroxymethyl-7,8-dihydropterin diphosphate + 4-Aminobenzoate <=> Diphosphate + Dihydropteroate (R03067, EC 2.5.1.15). Catalysed by dihydropteroate synthase: folP.
11) Dihydropteroate <=> Dihydrofolate. ATP + Dihydropteroate + L-Glutamate <=> ADP + Orthophosphate + Dihydrofolate (R02237, EC 6.3.2.12, 6.3.2.17). Catalysed by dihydrofolate synthase / folylpolyglutamate synthase: dedC (CKCE_0313).
12) Dihydrofolate <=> Tetrahydrofolate. Tetrahydrofolate + NAD+ <=> Dihydrofolate + NADH + H+ (R00936, EC 1.5.1.3). Catalysed by dihydrofolate reductase: folA (CKCE_0701). Alternatively: Tetrahydrofolate + NADP+ <=> Dihydrofolate + NADPH + H+ (R00939, EC 1.5.1.3). Catalysed by dihydrofolate reductase: folA.

Reductive pentose phosphate cycle (Calvin cycle) (module M00165, partly present)
1) CO2 + D-Ribulose 1,5-bisphosphate <=> 3-Phospho-D-glycerate. Reaction R00024. No gene is listed for this step.
2) 3-Phospho-D-glycerate <=> 3-Phospho-D-glyceroyl phosphate. ATP + 3-Phospho-D-glycerate <=> ADP + 3-Phospho-D-glyceroyl phosphate (R01512, EC 2.7.2.3). Catalysed by phosphoglycerate kinase: CKCE_0738.
3) 3-Phospho-D-glyceroyl phosphate <=> D-Glyceraldehyde 3-phosphate. D-Glyceraldehyde 3-phosphate + Orthophosphate + NAD+ <=> 3-Phospho-D-glyceroyl phosphate + NADH + H+ (R01061, EC 1.2.1.12). Catalysed by glyceraldehyde 3-phosphate dehydrogenase (phosphorylating): CKCE_0737.
4) D-Glyceraldehyde 3-phosphate <=> Glycerone phosphate (R01015, EC 5.3.1.1). Catalysed by triosephosphate isomerase (TIM): tpiA (CKCE_0110).
5) D-Glyceraldehyde 3-phosphate + Glycerone phosphate <=> D-Fructose 1,6-bisphosphate. D-Fructose 1,6-bisphosphate <=> Glycerone phosphate + D-Glyceraldehyde 3-phosphate (R01068, EC 4.1.2.13). Catalysed by fructose-bisphosphate aldolase, class II: CKCE_0740.
6) D-Fructose 1,6-bisphosphate <=> D-Fructose 6-phosphate. D-Fructose 1,6-bisphosphate + H2O <=> D-Fructose 6-phosphate + Orthophosphate (R00762, EC 3.1.3.11). Catalysed by fructose-1,6-bisphosphatase I: CKCE_0254.
7) D-Fructose 6-phosphate + D-Glyceraldehyde 3-phosphate <=> D-Erythrose 4-phosphate + D-Xylulose 5-phosphate. Reaction R01067 (CKCE_0736), as in step 1 of module M00007.
8) D-Erythrose 4-phosphate + Glycerone phosphate <=> Sedoheptulose 1,7-bisphosphate. Sedoheptulose 1,7-bisphosphate <=> Glycerone phosphate + D-Erythrose 4-phosphate (R01829, EC 4.1.2.13). Catalysed by fructose-bisphosphate aldolase, class II: CKCE_0740.
9) From the product of step 7: D-Erythrose 4-phosphate + D-Fructose 6-phosphate <=> Sedoheptulose 7-phosphate + D-Glyceraldehyde 3-phosphate. Reaction R08575 (CKCE_0753), as in step 2 of module M00007.
10) From the product of step 8: Sedoheptulose 1,7-bisphosphate <=> Sedoheptulose 7-phosphate. Reaction R01845. No gene is listed for this step.
11) Sedoheptulose 7-phosphate + D-Glyceraldehyde 3-phosphate <=> D-Ribose 5-phosphate + D-Xylulose 5-phosphate. Reaction R01641 (CKCE_0736), as in step 3 of module M00007.
12) D-Ribose 5-phosphate <=> D-Ribulose 5-phosphate. Reaction R01056 (CKCE_0024), as in step 5 of module M00007.
13) From the product of step 11: D-Xylulose 5-phosphate <=> D-Ribulose 5-phosphate. Reaction R01529 (CKCE_0652), as in step 4 of module M00007.
14) D-Ribulose 5-phosphate <=> D-Ribulose 1,5-bisphosphate. Reaction R01523. No gene is listed for this step.

Valine/isoleucine biosynthesis, pyruvate => valine / 2-oxobutanoate => isoleucine (module M00019, partly present)
1) Pyruvate <=> (S)-2-Acetolactate. (S)-2-Acetolactate + CO2 <=> 2 Pyruvate (R00226, EC 2.2.1.6). Catalysed by acetolactate synthase I/II/III large subunit: CKCE_0101; acetolactate synthase I/III small subunit: ilvH (CKCE_0102).
2) (S)-2-Acetolactate <=> 3-Hydroxy-3-methyl-2-oxobutanoic acid (R05071, EC 1.1.1.86). Catalysed by ketol-acid reductoisomerase: ilvC (CKCE_0103).
3) 3-Hydroxy-3-methyl-2-oxobutanoic acid => (R)-2,3-Dihydroxy-3-methylbutanoate. (R)-2,3-Dihydroxy-3-methylbutanoate + NADP+ <=> 3-Hydroxy-3-methyl-2-oxobutanoic acid + NADPH + H+ (R04440, EC 1.1.1.86). Catalysed by ketol-acid reductoisomerase: ilvC.
Alternative to steps 2-3: (S)-2-Acetolactate => (R)-2,3-Dihydroxy-3-methylbutanoate. (R)-2,3-Dihydroxy-3-methylbutanoate + NADP+ <=> (S)-2-Acetolactate + NADPH + H+ (R04439, EC 1.1.1.86). Catalysed by ketol-acid reductoisomerase: ilvC.
4) (R)-2,3-Dihydroxy-3-methylbutanoate <=> 3-Methyl-2-oxobutanoic acid. (R)-2,3-Dihydroxy-3-methylbutanoate <=> 3-Methyl-2-oxobutanoic acid + H2O (R04441, EC 4.2.1.9). Catalysed by dihydroxy-acid dehydratase: CKCE_0687.
5) 3-Methyl-2-oxobutanoic acid <=> L-Valine. Reaction R01214. No gene is listed for this step.
6) New starting compound: 2-Oxobutanoate <=> (S)-2-Aceto-2-hydroxybutanoate. Pyruvate + 2-Oxobutanoate <=> (S)-2-Aceto-2-hydroxybutanoate + CO2 (R08648, EC 2.2.1.6). Catalysed by acetolactate synthase I/II/III large subunit: CKCE_0101; acetolactate synthase I/III small subunit: ilvH.
7) (S)-2-Aceto-2-hydroxybutanoate <=> (R)-3-Hydroxy-3-methyl-2-oxopentanoate (R05069, EC 1.1.1.86). Catalysed by ketol-acid reductoisomerase: ilvC.
8) (R)-3-Hydroxy-3-methyl-2-oxopentanoate => (R)-2,3-Dihydroxy-3-methylpentanoate. (R)-2,3-Dihydroxy-3-methylpentanoate + NADP+ <=> (R)-3-Hydroxy-3-methyl-2-oxopentanoate + NADPH + H+ (R05068, EC 1.1.1.86). Catalysed by ketol-acid reductoisomerase: ilvC.
9) (R)-2,3-Dihydroxy-3-methylpentanoate <=> (S)-3-Methyl-2-oxopentanoic acid. (R)-2,3-Dihydroxy-3-methylpentanoate <=> (S)-3-Methyl-2-oxopentanoic acid + H2O (R05070, EC 4.2.1.9). Catalysed by dihydroxy-acid dehydratase: CKCE_0687.
10) (S)-3-Methyl-2-oxopentanoic acid <=> L-Isoleucine. Reaction R02199. No gene is listed for this step.

Pimeloyl-ACP biosynthesis, BioC-BioH pathway, malonyl-ACP => pimeloyl-ACP (module M00572, partly present)
1) Malonyl-[acyl-carrier protein] <=> Malonyl-[acp] methyl ester. S-Adenosyl-L-methionine + Malonyl-[acyl-carrier protein] <=> S-Adenosyl-L-homocysteine + Malonyl-[acp] methyl ester (R09543, EC 2.1.1.197). Catalysed by malonyl-CoA O-methyltransferase: CKCE_0495.
2) Malonyl-[acp] methyl ester <=> 3-Ketoglutaryl-[acp] methyl ester. Malonyl-[acp] methyl ester + Malonyl-[acyl-carrier protein] <=> 3-Ketoglutaryl-[acp] methyl ester + CO2 + Acyl-carrier protein (R10115, EC 2.3.1.179). Catalysed by 3-oxoacyl-[acyl-carrier-protein] synthase II: fabF.
3) 3-Ketoglutaryl-[acp] methyl ester <=> 3-Hydroxyglutaryl-[acp] methyl ester. 3-Ketoglutaryl-[acp] methyl ester + NADPH + H+ <=> 3-Hydroxyglutaryl-[acp] methyl ester + NADP+ (R10116, EC 1.1.1.100). Catalysed by 3-oxoacyl-[acyl-carrier protein] reductase: CKCE_0154.
4) 3-Hydroxyglutaryl-[acp] methyl ester <=> Enoylglutaryl-[acp] methyl ester. 3-Hydroxyglutaryl-[acp] methyl ester <=> Enoylglutaryl-[acp] methyl ester + H2O (R10117, EC 4.2.1.59). Catalysed by 3-hydroxyacyl-[acyl-carrier-protein] dehydratase: fabZ.
5) Enoylglutaryl-[acp] methyl ester <=> Glutaryl-[acp] methyl ester. Enoylglutaryl-[acp] methyl ester + NADPH + H+ <=> Glutaryl-[acp] methyl ester + NADP+ (R10118, EC 1.3.1.10). Catalysed by enoyl-[acyl-carrier protein] reductase I: CKCE_0453.
6) Glutaryl-[acp] methyl ester <=> 3-Ketopimeloyl-[acp] methyl ester. Glutaryl-[acp] methyl ester + Malonyl-[acyl-carrier protein] <=> 3-Ketopimeloyl-[acp] methyl ester + CO2 + Acyl-carrier protein (R10119, EC 2.3.1.179). Catalysed by 3-oxoacyl-[acyl-carrier-protein] synthase II: fabF.
7) 3-Ketopimeloyl-[acp] methyl ester <=> 3-Hydroxypimeloyl-[acp] methyl ester. 3-Ketopimeloyl-[acp] methyl ester + NADPH + H+ <=> 3-Hydroxypimeloyl-[acp] methyl ester + NADP+ (R10120, EC 1.1.1.100). Catalysed by 3-oxoacyl-[acyl-carrier protein] reductase: CKCE_0154.
8) 3-Hydroxypimeloyl-[acp] methyl ester <=> Enoylpimeloyl-[acp] methyl ester. 3-Hydroxypimeloyl-[acp] methyl ester <=> Enoylpimeloyl-[acp] methyl ester + H2O (R10121, EC 4.2.1.59). Catalysed by 3-hydroxyacyl-[acyl-carrier-protein] dehydratase: fabZ.
9) Enoylpimeloyl-[acp] methyl ester <=> Pimeloyl-[acyl-carrier protein] methyl ester. Enoylpimeloyl-[acp] methyl ester + NADPH + H+ <=> Pimeloyl-[acyl-carrier protein] methyl ester + NADP+ (R10122, EC 1.3.1.10). Catalysed by enoyl-[acyl-carrier protein] reductase I: CKCE_0453.
10) Pimeloyl-[acyl-carrier protein] methyl ester <=> Pimeloyl-[acyl-carrier protein]. Reaction R09725. No gene is listed for this step.

Riboflavin biosynthesis, plants and bacteria, GTP => riboflavin/FMN/FAD (module M00125, partly present)
1) GTP <=> 2,5-Diamino-6-(5-phospho-D-ribosylamino)pyrimidin-4(3H)-one. GTP + 4 H2O <=> Formate + 2,5-Diamino-6-(5-phospho-D-ribosylamino)pyrimidin-4(3H)-one + 2 Orthophosphate (R00425, EC 3.5.4.25). Catalysed by 3,4-dihydroxy 2-butanone 4-phosphate synthase / GTP cyclohydrolase II: CKCE_0353.
2) 2,5-Diamino-6-(5-phospho-D-ribosylamino)pyrimidin-4(3H)-one <=> 5-Amino-6-(5'-phosphoribosylamino)uracil. 2,5-Diamino-6-(5-phospho-D-ribosylamino)pyrimidin-4(3H)-one + H2O <=> 5-Amino-6-(5'-phosphoribosylamino)uracil + Ammonia (R03459, EC 3.5.4.26). Catalysed by diaminohydroxyphosphoribosylaminopyrimidine deaminase / 5-amino-6-(5-phosphoribosylamino)uracil reductase: CKCE_0457.
3) 5-Amino-6-(5'-phosphoribosylamino)uracil <=> 5-Amino-6-(5'-phospho-D-ribitylamino)uracil. 5-Amino-6-(5'-phospho-D-ribitylamino)uracil + NADP+ <=> 5-Amino-6-(5'-phosphoribosylamino)uracil + NADPH + H+ (R03458, EC 1.1.1.193). Catalysed by diaminohydroxyphosphoribosylaminopyrimidine deaminase / 5-amino-6-(5-phosphoribosylamino)uracil reductase: CKCE_0457.
4) 5-Amino-6-(5'-phospho-D-ribitylamino)uracil <=> 5-Amino-6-(1-D-ribitylamino)uracil. Reaction R07280. No gene is listed for this step.
5) New starting compound: D-Ribulose 5-phosphate <=> L-3,4-Dihydroxybutan-2-one 4-phosphate. D-Ribulose 5-phosphate <=> L-3,4-Dihydroxybutan-2-one 4-phosphate + Formate (R07281, EC 4.1.99.12). Catalysed by 3,4-dihydroxy 2-butanone 4-phosphate synthase / GTP cyclohydrolase II: CKCE_0353.
6) 5-Amino-6-(1-D-ribitylamino)uracil + L-3,4-Dihydroxybutan-2-one 4-phosphate <=> 6,7-Dimethyl-8-(D-ribityl)lumazine. 5-Amino-6-(1-D-ribitylamino)uracil + L-3,4-Dihydroxybutan-2-one 4-phosphate <=> 6,7-Dimethyl-8-(D-ribityl)lumazine + 2 H2O + Orthophosphate (R04457, EC 2.5.1.78). Catalysed by 6,7-dimethyl-8-ribityllumazine synthase: ribH (CKCE_0352).
7) 6,7-Dimethyl-8-(D-ribityl)lumazine <=> Riboflavin. 2 6,7-Dimethyl-8-(D-ribityl)lumazine <=> Riboflavin + 5-Amino-6-(1-D-ribitylamino)uracil (R00066, EC 2.5.1.9). Catalysed by riboflavin synthase: ribE (CKCE_0456).
8) Riboflavin <=> FMN. ATP + Riboflavin <=> ADP + FMN (R00549, EC 2.7.1.26). Catalysed by riboflavin kinase / FMN adenylyltransferase: ribF (CKCE_0394).
9) FMN <=> FAD. ATP + FMN <=> Diphosphate + FAD (R00161, EC 2.7.7.2). Catalysed by riboflavin kinase / FMN adenylyltransferase: ribF.

Gluconeogenesis, oxaloacetate => fructose-6P (module M00003, partly present)
1) Oxaloacetate <=> Phosphoenolpyruvate. Reaction R00431 or R00726 or R00341. No gene is listed for this step.
2) Phosphoenolpyruvate <=> 2-Phospho-D-glycerate. 2-Phospho-D-glycerate <=> Phosphoenolpyruvate + H2O (R00658, EC 4.2.1.11). Catalysed by enolase 1/2/3: CKCE_0172.
3) 2-Phospho-D-glycerate <=> 3-Phospho-D-glycerate (R01518, EC 5.4.2.11). Catalysed by 2,3-bisphosphoglycerate-dependent phosphoglycerate mutase: CKCE_0490.
4) 3-Phospho-D-glycerate <=> 3-Phospho-D-glyceroyl phosphate. Reaction R01512 (CKCE_0738), as in step 2 of module M00165.
5) 3-Phospho-D-glyceroyl phosphate <=> D-Glyceraldehyde 3-phosphate. Reaction R01061 (CKCE_0737), as in step 3 of module M00165.
6) D-Glyceraldehyde 3-phosphate <=> Glycerone phosphate. Reaction R01015 (tpiA), as in step 4 of module M00165.
7) Glycerone phosphate + D-Glyceraldehyde 3-phosphate <=> D-Fructose 1,6-bisphosphate. Reaction R01068 (CKCE_0740), as in step 5 of module M00165.
8) D-Fructose 1,6-bisphosphate <=> D-Fructose 6-phosphate. Reaction R00762 (CKCE_0254), as in step 6 of module M00165.

De novo pyrimidine biosynthesis, glutamine (+ PRPP) => UMP (module M00051, partly present)
1) L-Glutamine <=> Carbamoyl phosphate. 2 ATP + L-Glutamine + HCO3- + H2O <=> 2 ADP + Orthophosphate + L-Glutamate + Carbamoyl phosphate (R00575, EC 6.3.5.5). Catalysed by carbamoyl-phosphate synthase large subunit: carB (CKCE_0755); carbamoyl-phosphate synthase small subunit: carA (CKCE_0754).
2) Carbamoyl phosphate <=> N-Carbamoyl-L-aspartate. Carbamoyl phosphate + L-Aspartate <=> Orthophosphate + N-Carbamoyl-L-aspartate (R01397, EC 2.1.3.2). Catalysed by aspartate carbamoyltransferase catalytic subunit: pyrB (CKCE_0422).
3) N-Carbamoyl-L-aspartate <=> (S)-Dihydroorotate. (S)-Dihydroorotate + H2O <=> N-Carbamoyl-L-aspartate (R01993, EC 3.5.2.3). Catalysed by dihydroorotase: pyrC (CKCE_0035).
4) (S)-Dihydroorotate <=> Orotate. (S)-Dihydroorotate + Quinone <=> Orotate + Hydroquinone (R01868, EC 1.3.5.2). Catalysed by dihydroorotate dehydrogenase: pyrD (CKCE_0079).
5) Orotate + 5-Phospho-alpha-D-ribose 1-diphosphate <=> Orotidine 5'-phosphate. Orotidine 5'-phosphate + Diphosphate <=> Orotate + 5-Phospho-alpha-D-ribose 1-diphosphate (R01870, EC 2.4.2.10). Catalysed by orotate phosphoribosyltransferase: pyrE (CKCE_0526).
6) Orotidine 5'-phosphate <=> UMP. Orotidine 5'-phosphate <=> UMP + CO2 (R00965, EC 4.1.1.23). Catalysed by orotidine-5'-phosphate decarboxylase: pyrF (CKCE_0348).

KDO2-lipid A biosynthesis, Raetz pathway, LpxL-LpxM type (module M00060, partly present)
1) UDP-N-acetyl-alpha-D-glucosamine <=> UDP-3-O-(3-hydroxytetradecanoyl)-N-acetylglucosamine. (3R)-3-Hydroxytetradecanoyl-[acyl-carrier protein] + UDP-N-acetyl-alpha-D-glucosamine <=> Acyl-carrier protein + UDP-3-O-(3-hydroxytetradecanoyl)-N-acetylglucosamine (R04567, EC 2.3.1.129). Catalysed by UDP-N-acetylglucosamine acyltransferase: lpxA (CKCE_0296).
2) UDP-3-O-(3-hydroxytetradecanoyl)-N-acetylglucosamine <=> UDP-3-O-(3-hydroxytetradecanoyl)-D-glucosamine. UDP-3-O-(3-hydroxytetradecanoyl)-N-acetylglucosamine + H2O <=> UDP-3-O-(3-hydroxytetradecanoyl)-D-glucosamine + Acetate (R04587, EC 3.5.1.108). Catalysed by UDP-3-O-[3-hydroxymyristoyl] N-acetylglucosamine deacetylase: lpxC (CKCE_0045).
3) UDP-3-O-(3-hydroxytetradecanoyl)-D-glucosamine <=> UDP-2,3-bis(3-hydroxytetradecanoyl)glucosamine. UDP-3-O-(3-hydroxytetradecanoyl)-D-glucosamine + (3R)-3-Hydroxytetradecanoyl-[acyl-carrier protein] <=> UDP-2,3-bis(3-hydroxytetradecanoyl)glucosamine + Acyl-carrier protein (R04550, EC 2.3.1.191). Catalysed by UDP-3-O-[3-hydroxymyristoyl] glucosamine N-acyltransferase: lpxD (CKCE_0298).
4) UDP-2,3-bis(3-hydroxytetradecanoyl)glucosamine <=> Lipid X. UDP-2,3-bis(3-hydroxytetradecanoyl)glucosamine + H2O <=> UMP + Lipid X (R04549, EC 3.6.1.54). Catalysed by UDP-2,3-diacylglucosamine hydrolase: lpxH (CKCE_0776).
5) UDP-2,3-bis(3-hydroxytetradecanoyl)glucosamine + Lipid X <=> Lipid A disaccharide. UDP-2,3-bis(3-hydroxytetradecanoyl)glucosamine + Lipid X <=> UDP + Lipid A disaccharide (R04606, EC 2.4.1.182). Catalysed by lipid-A-disaccharide synthase: lpxB (CKCE_0294).
6) Lipid A disaccharide <=> 2,3,2'3'-Tetrakis(3-hydroxytetradecanoyl)-D-glucosaminyl-1,6-beta-D-glucosamine 1,4'-bisphosphate. ATP + Lipid A disaccharide <=> ADP + 2,3,2'3'-Tetrakis(3-hydroxytetradecanoyl)-D-glucosaminyl-1,6-beta-D-glucosamine 1,4'-bisphosphate (R04657, EC 2.7.1.130). Catalysed by tetraacyldisaccharide 4'-kinase: CKCE_0339.
7) 2,3,2'3'-Tetrakis(3-hydroxytetradecanoyl)-D-glucosaminyl-1,6-beta-D-glucosamine 1,4'-bisphosphate <=> 3-Deoxy-D-manno-octulosonyl-lipid IV(A). Reaction R04658. No gene is listed for this step.
8) 3-Deoxy-D-manno-octulosonyl-lipid IV(A) <=> KDO2-lipid IVA. Reaction R05074. No gene is listed for this step.
9) KDO2-lipid IVA <=> Lauroyl-KDO2-lipid IV(A). Reaction R05146. No gene is listed for this step.
10) Lauroyl-KDO2-lipid IV(A) <=> KDO2-lipid A. Reaction R05075. No gene is listed for this step.

Pyridoxal phosphate biosynthesis, erythrose-4P => pyridoxal-P (module M00124, partly present)
1) D-Erythrose 4-phosphate <=> 4-Phospho-D-erythronate. Reaction R01825. No gene is listed for this step.
2) 4-Phospho-D-erythronate <=> 2-Oxo-3-hydroxy-4-phosphobutanoate. Reaction R04210. No gene is listed for this step.
3) 2-Oxo-3-hydroxy-4-phosphobutanoate <=> O-Phospho-4-hydroxy-L-threonine. O-Phospho-4-hydroxy-L-threonine + 2-Oxoglutarate <=> 2-Oxo-3-hydroxy-4-phosphobutanoate + L-Glutamate (R05085, EC 2.6.1.52). Catalysed by phosphoserine aminotransferase: serC (CKCE_0185).
4) O-Phospho-4-hydroxy-L-threonine <=> 2-Amino-3-oxo-4-phosphonooxybutyrate. O-Phospho-4-hydroxy-L-threonine + NAD+ <=> 2-Amino-3-oxo-4-phosphonooxybutyrate + NADH + H+ (R05681, EC 1.1.1.262). Catalysed by 4-hydroxythreonine-4-phosphate dehydrogenase: CKCE_0250.
5) 2-Amino-3-oxo-4-phosphonooxybutyrate <=> 3-Amino-2-oxopropyl phosphate. 2-Amino-3-oxo-4-phosphonooxybutyrate <=> 3-Amino-2-oxopropyl phosphate + CO2 (R07406, EC 1.1.1.262). Catalysed by 4-hydroxythreonine-4-phosphate dehydrogenase: CKCE_0250.
6) 3-Amino-2-oxopropyl phosphate <=> Pyridoxine phosphate. 3-Amino-2-oxopropyl phosphate + 1-Deoxy-D-xylulose 5-phosphate <=> Pyridoxine phosphate + Orthophosphate + 2 H2O (R05838, EC 2.6.99.2). Catalysed by pyridoxine 5-phosphate synthase: CKCE_0009.
7) Pyridoxine phosphate <=> Pyridoxal phosphate. Pyridoxine phosphate + Oxygen <=> Hydrogen peroxide + Pyridoxal phosphate (R00278, EC 1.4.3.5). Catalysed by pyridoxamine 5'-phosphate oxidase: pdxH (CKCE_0061).

Threonine biosynthesis, aspartate => homoserine => threonine (module M00018, partly present)
1) L-Aspartate <=> 4-Phospho-L-aspartate. Reaction R00480 (CKCE_0782), as in step 1 of module M00016.
2) 4-Phospho-L-aspartate <=> L-Aspartate 4-semialdehyde. Reaction R02291 (CKCE_0405), as in step 2 of module M00016.
3) L-Aspartate 4-semialdehyde <=> L-Homoserine. L-Homoserine + NAD+ <=> L-Aspartate 4-semialdehyde + NADH + H+ (R01773, EC 1.1.1.3). Catalysed by homoserine dehydrogenase: CKCE_0253. Alternatively: L-Homoserine + NADP+ <=> L-Aspartate 4-semialdehyde + NADPH + H+ (R01775, EC 1.1.1.3). Catalysed by homoserine dehydrogenase: CKCE_0253.
4) L-Homoserine <=> O-Phospho-L-homoserine. Reaction R01771. No gene is listed for this step.
5) O-Phospho-L-homoserine <=> L-Threonine. Reaction R01466. No gene is listed for this step.

C1-unit interconversion, prokaryotes (module M00140, partly present)
1) Tetrahydrofolate <=> 5,10-Methylenetetrahydrofolate. 5,10-Methylenetetrahydrofolate + Glycine + H2O <=> Tetrahydrofolate + L-Serine (R00945, EC 2.1.2.1). Catalysed by glycine hydroxymethyltransferase: glyA (CKCE_0459).
2) 5,10-Methylenetetrahydrofolate <=> 5,10-Methenyltetrahydrofolate. 5,10-Methylenetetrahydrofolate + NADP+ <=> 5,10-Methenyltetrahydrofolate + NADPH (R01220, EC 1.5.1.5). Catalysed by methylenetetrahydrofolate dehydrogenase (NADP+) / methenyltetrahydrofolate cyclohydrolase: folD (CKCE_0328).
3) 5,10-Methenyltetrahydrofolate <=> 10-Formyltetrahydrofolate. 5,10-Methenyltetrahydrofolate + H2O <=> 10-Formyltetrahydrofolate + H+ (R01655, EC 3.5.4.9). Catalysed by methylenetetrahydrofolate dehydrogenase (NADP+) / methenyltetrahydrofolate cyclohydrolase: folD.
4) 10-Formyltetrahydrofolate <=> Tetrahydrofolate. Reaction R00943. No gene is listed for this step.

Isoleucine biosynthesis, pyruvate => 2-oxobutanoate (module M00535, partly present)
1) Pyruvate <=> (R)-2-Methylmalate. Reaction R07399. No gene is listed for this step.
2) (R)-2-Methylmalate <=> 2-Methylmaleate. (R)-2-Methylmalate <=> 2-Methylmaleate + H2O (R03896, EC 4.2.1.35). Catalysed by 3-isopropylmalate/(R)-2-methylmalate dehydratase large subunit: CKCE_0408; 3-isopropylmalate/(R)-2-methylmalate dehydratase small subunit: leuD.
3) 2-Methylmaleate <=> D-erythro-3-Methylmalate. 2-Methylmaleate + H2O <=> D-erythro-3-Methylmalate (R03898, EC 4.2.1.35). Catalysed by 3-isopropylmalate/(R)-2-methylmalate dehydratase large subunit: CKCE_0408; 3-isopropylmalate/(R)-2-methylmalate dehydratase small subunit: leuD.
4) D-erythro-3-Methylmalate <=> 2-Oxobutanoate. 2-Oxobutanoate + CO2 + NADH + H+ <=> D-erythro-3-Methylmalate + NAD+ (R00994, EC 1.1.1.85). Catalysed by 3-isopropylmalate dehydrogenase: CKCE_0406.

dTDP-L-Rha biosynthesis, Glc-1P => dTDP-L-Rha (module M00793, partly present)
1) D-Glucose 1-phosphate <=> dTDP-glucose. Reaction R02328. No gene is listed for this step.
2) dTDP-glucose <=> dTDP-4-oxo-6-deoxy-D-glucose. dTDP-glucose <=> dTDP-4-oxo-6-deoxy-D-glucose + H2O (R06513, EC 4.2.1.46). Catalysed by dTDP-glucose 4,6-dehydratase: rfbB (CKCE_0765).
3) dTDP-4-oxo-6-deoxy-D-glucose <=> dTDP-4-dehydro-beta-L-rhamnose (R06514, EC 5.1.3.13). Catalysed by dTDP-4-dehydrorhamnose 3,5-epimerase: CKCE_0763.
4) dTDP-4-dehydro-beta-L-rhamnose <=> dTDP-L-rhamnose. dTDP-L-rhamnose + NADP+ <=> dTDP-4-dehydro-beta-L-rhamnose + NADPH + H+ (R02777, EC 1.1.1.133). Catalysed by dTDP-4-dehydrorhamnose reductase: CKCE_0764.

Thiamine biosynthesis, archaea, AIR (+ NAD+) => TMP/TPP (module M00896, partly present)
1) Glycine + NAD+ <=> ADP-5-ethyl-4-methylthiazole-2-carboxylate. Reaction R12026. No gene is listed for this step.
2) ADP-5-ethyl-4-methylthiazole-2-carboxylate <=> 2-(2-Carboxy-4-methylthiazol-5-yl)ethyl phosphate. Reaction R10711. No gene is listed for this step.
3) New starting compound: Aminoimidazole ribotide <=> 4-Amino-2-methyl-5-(phosphooxymethyl)pyrimidine. Reaction R03472. No gene is listed for this step.
4) 4-Amino-2-methyl-5-(phosphooxymethyl)pyrimidine <=> 4-Amino-5-hydroxymethyl-2-methylpyrimidine diphosphate. ATP + 4-Amino-2-methyl-5-(phosphooxymethyl)pyrimidine <=> ADP + 4-Amino-5-hydroxymethyl-2-methylpyrimidine diphosphate (R04509, EC 2.7.4.7). Catalysed by hydroxymethylpyrimidine/phosphomethylpyrimidine kinase: CKCE_0672.
5) 4-Amino-5-hydroxymethyl-2-methylpyrimidine diphosphate + 2-(2-Carboxy-4-methylthiazol-5-yl)ethyl phosphate <=> Thiamin monophosphate. 4-Amino-5-hydroxymethyl-2-methylpyrimidine diphosphate + 2-(2-Carboxy-4-methylthiazol-5-yl)ethyl phosphate <=> Thiamin monophosphate + Diphosphate + CO2 (R10712, EC 2.5.1.3). Catalysed by thiamine-phosphate pyrophosphorylase: thiE (CKCE_0482).
6) Thiamin monophosphate <=> Thiamin diphosphate. ATP + Thiamin monophosphate <=> ADP + Thiamin diphosphate (R00617, EC 2.7.4.16). Catalysed by thiamine-monophosphate kinase: CKCE_0350.

Thiamine salvage pathway, HMP/HET => TMP (module M00899, partly present)
1) 5-(2-Hydroxyethyl)-4-methylthiazole <=> 4-Methyl-5-(2-phosphooxyethyl)thiazole. Reaction R04448. No gene is listed for this step.
2) New starting compound: 4-Amino-5-hydroxymethyl-2-methylpyrimidine <=> 4-Amino-2-methyl-5-(phosphooxymethyl)pyrimidine. ATP + 4-Amino-5-hydroxymethyl-2-methylpyrimidine <=> ADP + 4-Amino-2-methyl-5-(phosphooxymethyl)pyrimidine (R03471, EC 2.7.1.49). Catalysed by hydroxymethylpyrimidine/phosphomethylpyrimidine kinase: CKCE_0672.
3) 4-Amino-2-methyl-5-(phosphooxymethyl)pyrimidine <=> 4-Amino-5-hydroxymethyl-2-methylpyrimidine diphosphate. Reaction R04509 (CKCE_0672), as in step 4 of module M00896.
4) 4-Amino-5-hydroxymethyl-2-methylpyrimidine diphosphate + 4-Methyl-5-(2-phosphooxyethyl)thiazole <=> Thiamin monophosphate. 4-Amino-5-hydroxymethyl-2-methylpyrimidine diphosphate + 4-Methyl-5-(2-phosphooxyethyl)thiazole <=> Diphosphate + Thiamin monophosphate (R03223, EC 2.5.1.3). Catalysed by thiamine-phosphate pyrophosphorylase: thiE.

C4-dicarboxylic acid cycle, NADP - malic enzyme type (module M00172, partly present)
1) Phosphoenolpyruvate <=> Oxaloacetate. Orthophosphate + Oxaloacetate <=> H2O + Phosphoenolpyruvate + CO2 (R00345, EC 4.1.1.31). Catalysed by phosphoenolpyruvate carboxylase: CKCE_0685.
2) Oxaloacetate <=> (S)-Malate. Reaction R00343. No gene is listed for this step.
3) (S)-Malate <=> Pyruvate + CO2. (S)-Malate + NADP+ <=> Pyruvate + CO2 + NADPH + H+ (R00216, EC 1.1.1.40). Catalysed by malate dehydrogenase (oxaloacetate-decarboxylating)(NADP+): CKCE_0175.
4) Pyruvate <=> Phosphoenolpyruvate. Reaction R00206. No gene is listed for this step.

Further reactions
Pyruvate <=> Phosphoenolpyruvate. ATP + Pyruvate + H2O <=> AMP + Phosphoenolpyruvate + Orthophosphate (R00199, EC 2.7.9.2). Catalysed by pyruvate, water dikinase: ppsA (CKCE_0291).
Succinate <=> Succinyl-CoA. ATP + Succinate + CoA <=> ADP + Orthophosphate + Succinyl-CoA (R00405, EC 6.2.1.5). Catalysed by succinyl-CoA synthetase alpha subunit: sucD (CKCE_0418); succinyl-CoA synthetase beta subunit: sucC (CKCE_0419).
L-Methionine <=> S-Adenosyl-L-methionine. Orthophosphate + Diphosphate + S-Adenosyl-L-methionine <=> ATP + L-Methionine + H2O (R00177, EC 2.5.1.6). Catalysed by S-adenosylmethionine synthetase: CKCE_0534.
4-Methylthio-2-oxobutanoic acid <=> L-Methionine. 4-Methylthio-2-oxobutanoic acid + L-Glutamate <=> L-Methionine + 2-Oxoglutarate (R07396, EC 2.6.1.57). Catalysed by aromatic-amino-acid transaminase: tyrB.
Geranylgeranyl diphosphate <=> Prephytoene diphosphate. 2 Geranylgeranyl diphosphate <=> Diphosphate + Prephytoene diphosphate (R02065, EC 2.5.1.32). Catalysed by 15-cis-phytoene synthase: CKCE_0020.
Prephytoene diphosphate <=> 15-cis-Phytoene. Prephytoene diphosphate <=> Diphosphate + 15-cis-Phytoene (R04218, EC 2.5.1.32). Catalysed by 15-cis-phytoene synthase: CKCE_0020.
L-2-Aminoadipate <=> 2-Oxoadipate. L-2-Aminoadipate + 2-Oxoglutarate <=> 2-Oxoadipate + L-Glutamate (R01939, EC 2.6.1.39). Catalysed by 2-aminoadipate transaminase: CKCE_0549.
2-Phosphoglycolate <=> Glycolate. 2-Phosphoglycolate + H2O <=> Glycolate + Orthophosphate (R01334, EC 3.1.3.18). Catalysed by phosphoglycolate phosphatase: CKCE_0651.
Glyoxylate + L-Glutamate <=> 2-Oxoglutarate + Glycine. Glycine + 2-Oxoglutarate <=> Glyoxylate + L-Glutamate (R00372, EC 2.6.1.-). Catalysed by 2-aminoadipate transaminase: CKCE_0549.
Glyoxylate <=> Glycine. L-Alanine + Glyoxylate <=> Pyruvate + Glycine (R00369, EC 2.6.1.-). Catalysed by 2-aminoadipate transaminase: CKCE_0549.
Glycine <=> Ammonia. Glycine + Tetrahydrofolate + NAD+ <=> 5,10-Methylenetetrahydrofolate + Ammonia + CO2 + NADH + H+ (R01221, EC 1.4.1.27). Catalysed by dihydrolipoyl dehydrogenase: odhL (CKCE_0179), CKCE_0325.
